Exchange and demand reactions in an organism that the file does not name
Subsystem of Published model iWV1314, a genome-scale metabolic model of an organism that the file does not name. It holds 162 reactions.

Boundary reactions, extracellular, enters the system: CO2_CO2; NH3_H3N; nitrate_NO3; oxygen; phosphate_H3O4P; sulfite_H2O3S; D-glucose_C6H12O6; D-galactose_C6H12O6; D-fructose_C6H12O6; D-mannose_C6H12O6; L-sorbose_C6H12O6; D-arabinose_C5H10O5; L-arabinose_C5H10O5; D-ribose_C5H10O5; D-ribulose_C5H10O5; D-xylose_C5H10O5; D-xylulose_C5H10O5; L-xylulose_C5H10O5; D-erythrose_C4H8O4; lactose_C12H22O11; pectate; cellotriose_C18H32O16; cellobiose_C12H22O11; cellulose; amylopectin_C30H52O26; amylose; glycogen; starch; 1,3-beta-D-glucan; mannans_C6H10O5; alpha-L-arabinan; xylans; methanol_CH4O; ethanol_C2H6O; glycerol_C3H8O3; erythritol_C4H10O4; D-arabinitol_C5H12O5; xylitol_C5H12O5; galactitol_C6H14O6; D-mannitol_C6H14O6; D-sorbitol_C6H14O6; (S)-malate_C4H6O5; 2-oxoglutarate_C5H6O5; citrate_C6H8O7; fumarate_C4H4O4; isocitrate_C6H8O7; itaconate_C5H6O4; oxalate_C2H2O4; oxaloacetate_C4H4O5; pyruvate_C3H4O3; succinate_C4H6O4; acetate_C2H4O2; formate_CH2O2; D-galactonate_C6H12O7; D-galacturonate_C6H10O7; D-gluconate_C6H12O7; (R)-lactate_C3H6O3; (S)-lactate_C3H6O3; tartrate_C4H5O6; propionate_C3H6O2; L-alanine_C3H7NO2; L-arginine_C6H14N4O2; L-asparagine_C4H8N2O3; L-aspartate_C4H7NO4; L-cysteine_C3H7NO2S; L-glutamate_C5H9NO4; L-glutamine_C5H10N2O3; glycine_C2H5NO2; L-histidine_C6H9N3O2; L-isoleucine_C6H13NO2; L-leucine_C6H13NO2; L-lysine_C6H14N2O2; L-methionine_C5H11NO2S; L-phenylalanine_C9H11NO2; L-proline_C5H9NO2; L-serine_C3H7NO3; L-threonine_C4H9NO3; L-tryptophan_C11H12N2O2; L-tyrosine_C9H11NO3; L-valine_C5H11NO2; phenylacetaldehyde_C8H8O.

Boundary reactions, cytosol, both ways: alpha-D-glucose 6-phosphate_C6H13O9P; beta-D-glucose 6-phosphate_C6H13O9P; beta-D-fructofuranose 6-phosphate_C6H13O9P; D-ribose 5-phosphate_C5H11O8P; D-erythrose 4-phosphate_C4H9O7P; D-glyceraldehyde 3-phosphate_C3H7O6P; glycerone phosphate_C3H7O6P; 3-phospho-D-glycerate_C3H7O7P; phosphoenolpyruvate_C3H5O6P; pyruvate_C3H4O3; acetyl-CoA_C23H38N7O17P3S; 2-oxoglutarate_C5H6O5; oxaloacetate_C4H4O5; L-alanine_C3H7NO2; L-arginine_C6H14N4O2; L-asparagine_C4H8N2O3; L-aspartate_C4H7NO4; L-cysteine_C3H7NO2S; L-glutamate_C5H9NO4; L-glutamine_C5H10N2O3; glycine_C2H5NO2; L-histidine_C6H9N3O2; L-isoleucine_C6H13NO2; L-leucine_C6H13NO2; L-lysine_C6H14N2O2; L-methionine_C5H11NO2S; L-phenylalanine_C9H11NO2; L-proline_C5H9NO2; L-serine_C3H7NO3; L-threonine_C4H9NO3; L-tryptophan_C11H12N2O2; L-tyrosine_C9H11NO3; L-valine_C5H11NO2; ATP_C10H16N5O13P3; NADH_C21H29N7O14P2; NADPH_C21H30N7O17P3; methanol_CH4O; ethanol_C2H6O; glycerol_C3H8O3; erythritol_C4H10O4; D-arabinitol_C5H12O5; xylitol_C5H12O5; galactitol_C6H14O6; D-mannitol_C6H14O6; D-sorbitol_C6H14O6; (S)-malate_C4H6O5; 2-oxoglutarate_C5H6O5; citrate_C6H8O7; fumarate_C4H4O4; isocitrate_C6H8O7; itaconate_C5H6O4; oxalate_C2H2O4; oxaloacetate_C4H4O5; pyruvate_C3H4O3; succinate_C4H6O4; acetate_C2H4O2; formate_CH2O2; D-galactonate_C6H12O7; D-galacturonate_C6H10O7; D-gluconate_C6H12O7; (R)-lactate_C3H6O3; (S)-lactate_C3H6O3; tartrate_C4H5O6; propionate_C3H6O2; penicillin G_C16H18N2O4S; aflatoxin B1_C17H12O6; aflatoxin G1_C17H14O7; aflatoxin B2; aflatoxin G2_C17H14O7; alpha-amylase; biomass; hydrogen_H2.

Boundary reactions, mitochondria, both ways: acetyl-CoA_C23H38N7O17P3S; 2-oxoglutarate_C5H6O5; succinyl-CoA_C25H40N7O19P3S; oxaloacetate_C4H4O5; ATP_C10H16N5O13P3; NADH_C21H29N7O14P2; NADPH_C21H30N7O17P3.

Boundary reactions, extracellular, both ways: H2O_H2O.

Boundary reactions, cytosol, leaves the system: biomass.